Exchange/demand reactions in Homo sapiens (part 1 of 2)
Subsystem of blankName (QuantitativeBiology/ai-hackathon-humangem), a genome-scale metabolic model of Homo sapiens. It holds 1658 reactions.

Boundary reactions, extracellular, leaves the system: (3S)-phytanic acid; benzo[a]pyrene; naphthalene; aflatoxin B1; trichloroethene; bromobenzene; 7,12-dimethylbenz[a]anthracene; 4-(n-nitrosomethylamino)-1-(3-pyridyl)-1-butanone; 1-nitronaphthalene; 1,1-dichloroethylene; 1,2-dibromoethane; TAG-extraction; chylomicron; SMCFA-blood-pool; propanoate; butyrate; valeric acid; hexanoic acid; heptylic acid; octanoic acid; nonanoic acid; decanoic acid; undecylic acid; NEFA blood pool in; (3R)-phytanic acid; VLDL; HDL; LDL; chylomicron remnant; VLDL remnant; HDL remnant; LDL remnant; NEFA blood pool out; CO2; cysteine; NH3; urate; H+; glycerol; acetate; ornithine; sulfite; phospholipids extracellular pool; methylimidazoleacetic acid; 4-aminobutyrate; dopamine; noradrenaline; 5-hydroxy-L-tryptophan; adrenaline; D-aspartate; D-alanine; ethanol; 5-formyl-THF; PNP; lactose; H2S; 1-methylnicotinamide; thiamin-P; thiamin-PPP; heme; dihydroneopterin; biocytin; heparan sulfate proteoglycan; keratan sulfate I; keratan sulfate I, degradation product 1; keratan sulfate II (core 2-linked); keratan sulfate II (core 4-linked); chondroitin sulfate A (GalNAc4S-GlcA) proteoglycan; chondroitin sulfate B - dermatan sulfate (IdoA2S-GalNAc4S) proteoglycan; chondroitin sulfate C (GalNAc6S-GlcA) proteoglycan; chondroitin sulfate D (GlcNAc6S-GlcA2S) proteoglycan; chondroitin sulfate E (GalNAc4,6diS-GlcA) proteoglycan; hyaluronate; hyaluronan biosynthesis, precursor 1; de-Fuc form of PA6; PA6; n2m2nmasn; sialyl-Tn antigen; disialyl-T antigen; estradiol-17beta 3-glucuronide; LPL; sarcosine; acetoacetate; (R)-3-hydroxybutanoate; L-lactate; D-lactate; mannose; xylitol; fructose; galactose; ADP-ribose; nicotinate; retinol; iodide; nitrite; alpha-tocotrienol; gamma-tocotrienol; ITP; dITP; hemoglobin; ascorbate; hydrogen-cyanide; homoserine; lepidimoide; leukotriene F4; malonate; oxalate; chitin-component; glucosamine; selenate; 2-acetyl-1-alkyl-sn-glycero-3-phosphocholine; 1-organyl-2-lyso-sn-glycero-3-phosphocholine; citrulline; apoC-lys; D-xylose; glycophosphatidylinositol-(GPI)-anchored-protein-precursor; 10-formyl-THF; 10-formyl-THF-glu(5); 10-formyl-THF-glu(6); 10-formyl-THF-glu(7); fatty acid pool; 13-cis-retinoyl-glucuronide; 24R,25-dihyoxyvitamin D2; (24R)-24,25-dihydroxycalciol; 4-nitrocatechol; 25-hydroxyvitamin D2; calcidiol; 2-hydroxybutyrate; 2-methylcitrate; 3,4-dihydroxyphenylethyleneglycol; L-dopa; cGMP; L-3-amino-isobutanoate; D-3-amino-isobutanoate; 4-hydroxy-debrisoquine; 4-hydroxyphenylacetate; isocaproic-aldehyde; 4-hydroxy-tolbutamide; 4-nitrophenyl-sulfate; 4-pyridoxate; 5-alpha-dihydrotestosterone; 5alpha-dihydrotestosterone-glucuronide; 5alpha-dihydrotestosterone-sulfate; pentaglutamyl-folate(DHF); 5-hydroxy-omeprazole; 5-methyl-THF; pentaglutamyl-folate(THF); hexaglutamyl-folate(DHF); 6beta-hydroxytestosterone; hexaglutamyl-folate(THF).

Boundary reactions, extracellular, leaves the system: heptaglutamyl-folate(DHF); heptaglutamyl-folate(THF); L-arabitol; acetaldehyde; acetone; type III A glycolipid; type IIIAb; N-acetylglucosamine; acetylcholine; sialyl(1,3)-sialyl(2,6)-galactosylgloboside; sialyl(2,3)-sialyl(2,6)-galactosylgloboside; 3,8-LD1; disialylgalactosylgloboside; VI3NeuAc-nLc6Cer; adenine; adenosine; ADP; ADP-ribose-2-phosphate; etiocholan-3alpha-ol-17-one 3-glucuronide; 1-alkyl-2-lysoglycerol-3-phosphocholine; AKG; beta-alanine; aldosterone; AMP; androsterone; androsterone-glucuronide; antipyrine; alpha-pinene-oxide; (+)-alpha-pinene; 20alpha-hydroxy-4-pregnen-3-one; L-arabinose; bilirubin-bisglucuronoside; bilirubin-monoglucuronoside; bilirubin; cAMP; beta-carotene; (-)-trans-carveol; calcitroic acid; cys-gly; cholate; glycocholate; taurocholate; glycochenodeoxycholate; taurochenodeoxycholate; citrate; CMP; CO; coumarin; creatine; cytosine; corticosterone; cytidine; deoxycytidine; deoxyadenosine; 5-deoxyadenosine; debrisoquin; deoxyguanosine; dehydroascorbic acid; dehydroepiandrosterone sulfate; dihydrofolate; digalactosylceramidesulfate; deoxyinosine; edaravone; 2,6-dimethylheptanoyl-carnitine; dopamine-3-O-sulfate; deoxyribose; deoxyuridine; aflatoxin B1-exo-8,9-epoxide; ebastine; hydroxylated-ebastine; 16-glucuronide-estriol; estrone-glucuronide; estrone 3-sulfate; formate; III3Fuc-nLc6Cer; glycolipid; fucacgalfucgalacglcgalgluside heparan sulfate; IV3NeuAc,III3Fuc-nLc4Cer; IV3Neu5Ac,III4Fuc-Lc4Cer; fucfuc132galacglcgal14acglcgalgluside heparan sulfate; fucfucfucgalacglc13galacglcgal14acglcgalgluside heparan sulfate; fucfucfucgalacglcgal14acglcgalgluside heparan sulfate; lacto-N-fucopentaosyl-III-ceramide; fucgalfucgalacglcgalgluside heparan sulfate; fucosyl-galactosylgloboside; 6-deoxy-L-galactose; gal-glcnac-gal-globoside; galfuc12gal14acglcgalgluside heparan sulfate; galfucgalacglcgal14acglcgalgluside heparan sulfate; galgalfucfucgalacglcgalacglcgal14acglcgalgluside heparan sulfate; galgalgalthcrm heparan sulfate; globoside; GD1beta; (5-L-glutamyl)-L-amino acid; GD1c; GDP; betaine; glycerate; GMP; GP1c; GP1calpha; GQ1b; GQ1balpha; guanosine; GT1a; GSSG; GSH; GTP; guanine; H2O2; 4-hydroxy-17beta-estradiol; umbelliferone; 6-hydroxypaclitaxel; IDP; IMP; inosine; leukotriene A4; leukotriene B4; leukotriene C4; LTD4; leukotriene E4; limonene; maltose; maltotriose; methanol; L-metanephrine; 3-mercaptolactate-cysteine-disulfide; methylglyoxal; NAD+; NADP+; nifedipine; hydroxy-nifedipine; NO; norepinephrine sulfate; O2-; 9-O-acetylated-GD3; 9-O-acetylated-GT3; hydroxide; omeprazole; (1R,2S)-naphthalene 1,2-oxide; [protein]-L-lysine; perillyl alcohol; phenylacetylglutamine; phylloquinone; progesterone; D-proline; prostaglandin D2; prostaglandin E1; prostaglandin E2; prostaglandin F2alpha.

Boundary reactions, extracellular, leaves the system: pyridoxamine; pyridoxal; ribitol; retinoyl-glucuronide; ribose; D-serine; (S)-3-sulfolactate; sphingosylphosphorylcholine; sphinganine-1-phosphate; sphingosine-1-phosphate; serotonin; starch structure 1; starch structure 2; succinate; sucrose; D-tagatose; taurine; paclitaxel; thiocyanate; THF; thymine; thyroxine; tolbutamide; trehalose; triiodothyronine; 3,5,3-triiodothyronine-4-sulfate; testosterone; testosterone glucuronide; testosterone sulfate; thiosulfate; thromboxane A2; tyramine-O-sulfate; UDP; UMP; uracil; urea; uridine; UTP; vitamin D2; vitamin D3; 12-hydroxydodecanoic acid; 14-hydroxytetradecanoic acid; 16-hydroxyhexadecanoic acid; 19-hydroxytestosterone; galactosylglycerol; maltodecaose; phenylacetylglycine; XTP; itaconate; estriol; etiocholanolone; D-ornithine; D-arginine; ADP-glucose; ADP-mannose; D-ribulose; creatinine; glucose-1,6-bisphosphate; hyodeoxycholate; glycodeoxycholate; L-iduronic acid; 4-nitrophenyl-phosphate; 5-L-gamma-glutamyl; agmatine; D-glucitol; G00022; G00032; G00086; N-acetyl-D-mannosamine; orotate; pyridoxal-phosphate; spermine dialdehyde; xanthurenate; homovanillate; G00040; G00079; G00082; G00083; V3(NeuAc)2-Gb5Cer; n5m2masn; coproporphyrin I; coproporphyrin III; gpi_sig; dgpi_prot heparan sulfate; dem2emgacpail_prot heparan sulfate; glcnac-alpha-1,4-core 2; 3-deoxy-D-glycero-D-galacto-2-nonulosonic acid; eumelanin; core 5; core 7; core 8; mem2emgacpail_prot heparan sulfate; 4-hydroxyretinoic acid; m3gacpail_prot heparan sulfate; spermine; dolichol; glycogen; albumin; 1-Acyl Phosphoglycerol; Fatty Acid 9-Cis-Retinol; adrenic acid; eicosanoate; arachidonate; ATP; Beta-Tocopherol; DPA; ceramide-1P pool; DHA; 1,2-diacylglycerol-LD-TAG pool; (4Z,7Z,10Z,13Z,16Z)-DPA; dihomo-gamma-linolenate; omega-3-arachidonic acid; elaidate; Ley Glycolipid; Leb Glycolipid; (S)-Glycerate; glycogenin G4G7; Glycogen, Structure 4 (Glycogenin-1,6-{2[1,4-Glc], [1,4-Glc]}); Glycogen, Structure 5 (Glycogenin-2[1,4-Glc]); palmitolate; cerotic acid; histamine; margaric acid; lignocerate; (6Z,9Z)-octadecadienoic acid; gamma-linolenate; 2-lysolecithin pool; 1-acylglycerol-3P pool; nervonic acid; PC-LD pool; PE-LD pool; PG-CL pool; PS-LD pool; pentadecylic acid; retinyl-ester; 9-cis-retinol; 11-cis-retinol; stearidonic acid; TAG-VLDL pool; (6Z,9Z,12Z,15Z,18Z,21Z)-THA; (9Z,12Z,15Z,18Z,21Z)-TPA; (6Z,9Z,12Z,15Z,18Z)-TPA; (9Z,12Z,15Z,18Z)-TTA; EPA; myristic acid; cis-vaccenic acid; Cholesterol Ester; cholesterol-ester pool; cholest-5-ene-3beta,7alpha,24(S)-triol; cholest-5-ene-3beta,7alpha,25-triol.

Boundary reactions, extracellular, leaves the system: cholest-5-ene-3beta,7alpha,27-triol; 4-aminobutanal; 6-[(1S,2R)-1,2-dihydroxy-3-triphosphooxypropyl]-7,8-dihydropterin; CTP; dGMP; dGTP; glycerone; DHAP; dTMP; dTTP; FAD; formaldehyde; glucose-1-phosphate; isomaltose; 3-keto-beta-D-galactose; lactose-6-phosphate; 3-ketolactose; gamma-glutamyl-beta-cyanoalanine; uroporphyrinogen I; coproporphyrinogen I; gamma-glutamyl-3-aminopropiononitrile; GM2; GM1; PRPP; UDP-glucose; prostaglandin H2; prostaglandin I2; CDP; dTDP; L-3-cyanoalanine; antichymotrypsin; antitrypsin; apoA1; fibrinogen; haptoglobin; plasminogen; prothrombin; MAM00186e; chitobiose; taurolithocholate; glycolithocholate; tauroursodeoxycholate; glycoursodeoxycholate; sulfochenodeoxycholate; Gm4-Pool; glutathionyl-leukotriene C4; S-glutathionyl-2-4-dinitrobenzene; S-glutathionyl-ethacrynic acid; lithocholate; ursodeoxycholate; sulfoglycolithocholate; sulfotaurolithocholate; reverse triiodthyronine; prostaglandin A1; prostaglandin A2; prostaglandin B1; prostaglandin B2; prostaglandin C1; prostaglandin C2; prostaglandin D1; prostaglandin D3; prostaglandin E3; prostaglandin F1alpha; prostaglandin F2beta; prostaglandin G2; malonyl-CoA; eicosanoyl-CoA; CoA; 3-oxodocosanoyl-CoA; spermine monoaldehyde; spermidine monoaldehyde 2; spermidine dialdehyde; hypothiocyanite; spermidine monoaldehyde 1; maltopentaose; beta-casomorphin; beta-casomorphin (1-6); neocasomorphin; neocasomorphin (1-5); apelin-13; apelin-(1-12); maltoheptaose; maltononaose; Cyanosulfurous Acid Anion; Cyanate; 2,3-cyclic-UMP; 3-UMP; kinetensin; kinetensin 1-7; kinetensin 1-8; neuromedin N; neuromedin N(1-4); kinetensin 1-3; kinetensin 4-8; N-acetyl-seryl-aspartyl-lysyl-proline; N-acetyl-seryl-aspartate; lysyl-proline; hypochlorite; nitryl-chloride; gamma-CEHC-glucuronide; gamma-carboxyethyl-hydroxychroman; UDP-galactose; ceramide pool; D-galactosyl-N-acylsphingosine; alloxan; CDP-ethanolamine; 1,2-Diacyl-Sn-Glycerol (Didodecanoyl, N-C12:0); alpha-CEHC-glucuronide; 3-carboxy-alpha-chromanol; hepoxilin A3; 3-Hydroxy Butyryl Carnitine; 3-Hydroxydodecanoylcarnitine; 3-Hydroxydecanoylcarnitine; 3-Hydroxyhexadecenoylcarnitine; 3-Hydroxyhexadecanoylcarnitine; 3-Hydroxy-Isovaleryl Carnitine; 3-Hydroxyoctadecadienoylcarnitine; 3-Hydroxyoctadecanoyl Carnitine; 3-Hydroxy-Octadecenoyl Carnitine; 3-Hydroxy-Tetradecanoyl Carnitine; 3-Hydroxy Tetradecenoyl-7-Carnitine; 3-Hydroxy Trans7,10-Hexadecadienoyl Carnitine; 3-Hydroxy Trans5,8Tetradecadienoyl Carnitine; Decenoyl Carnitine; Decanoyl Carnitine; Sebacoyl Carnitine; Dodecanedioyl Carnitine; Hexadecanedioic Acid Mono-L-Carnitine Ester; malonyl-carnitine; O-butanoylcarnitine; Succinyl Carnitine; Tiglyl Carnitine; Glutaryl Carnitine; Hexanoyl Carnitine; Adipoyl Carnitine; Octenoyl Carnitine; L-octanoylcarnitine; Suberyl Carnitine; Dodecenoyl Carnitine; dodecanoylcarnitine; Decadienoyl Carnitine; cis-erucic acid; behenic acid; Docosanedioicacid; Isovaleryl Carnitine; Tetradecadienoyl Carnitine; Tetradecenoyl Carnitine; trans-4-hydroxy-L-proline; cobamide-coenzyme; D-alanyl-D-alanine.

Boundary reactions, extracellular, leaves the system: Beta-Glucans; carnosine; 3alpha,12alpha-dihydroxy-5beta-cholanate; Beta Glucan-Glycocholate Complex; Beta Glucan-Taurocholic Acid Complex; Beta Glucan-Taurodeoxycholic Acid Complex; Glycyl-Glycine; Glycylsarcosine; Gums; Guar Gum-Deoxyxholic Acid Complex; Guar Gum-Glycocholate Complex; Guar Gum-Taurocholic Acid Complex; Leucyl-Glycine; Leucylleucine; Pectin; Pectin-Deoxycholic Acid Complex; Pectin-Glycocholate Complex; Pectin-Taurocholic Acid Complex; Psyllium; Psillium-Glycocholic Acid Complex; Psyllium-Taurocholic Acid Complex; Psyllium-Taurodeoxycholic Acid Complex; S-Sulfo-L-Cysteine; taurodeoxycholate; cysteamine; dephospho-CoA; FMN; hypotaurine; phosphopantetheine; pantetheine; ubiquinone; ubiquinol; 4-hydroxyphenylpyruvate; 3-methyl-2-oxobutyrate; 2-oxo-3-methylvalerate; 4-methyl-2-oxopentanoate; 5-methylthioadenosine; 5-oxoproline; SAH; AICAR; anthranilate; N-carbamoyl-L-aspartate; 2-phospho-D-glycerate; 5-hydroxyindoleacetate; 3-ureidopropionate; phosphocholine; L-cystathionine; dCMP; dimethylglycine; ethanolamine-phosphate; sn-glycerol-3-PC; glyceraldehyde; guanidinoacetate; homocysteine; isocitrate; 4-hydroxy-2-quinolinecarboxylic acid; L-2-aminoadipate; kynurenine; PEP; quinolinate; xanthosine-5-phosphate; xanthosine; 3-phospho-D-glycerate; 3-hydroxyanthranilate; UDP-glucuronate; 3-hydroxy-L-kynurenine; nicotinate ribonucleotide; orotidine-5-phosphate; sn-glycerol-3-phosphate; argininosuccinate; O-acetylcarnitine; O-propanoylcarnitine; (6Z,9Z)-octadecadienoylcarnitine; octadecenoylcarnitine(5); stearoylcarnitine; L-palmitoylcarnitine; palmitoleoyl-carnitine; 3-Methyl-Thio-Propionate; 8,9-EET; 12(S)-HPETE; 15(S)-HPETE; 15-Keto-Prostaglandin F2A; 21-hydroxypregnenolone; 2-oxoadipate; 4-hydroxyphenyllactate; 3-hydroxyisobutyrate; hydracrylate; 3-(3-Hydroxy-Phenyl)Propionate Hydroxy Derivative Glucuronide; 3-Methylhistidine; 3-ureidoisobutyrate; 4-acetamidobutanoate; gamma-butyrobetaine; dihydrothymine; 5,6-Dihydrouracil; 5(S)-HPETE; provitamin D3; Acetyl-Glycine; Acetyl-L-Lysine; N-acetylornithine; Acetyl-Threonine; Adipic Acid; 2-Hydroxyadipic Acid; SAM; 19-Hydroxyandrost-4-Ene-3,17-Dione; O-Arachidonoyl Ethanolamine; biliverdin; (S)-2-aminobutanoate; N-acetylmethionine; 13(S)-HPODE; 5(S)-HETE; prostaglandin J2; lipoxin A4; lipoxin B4; anandamide; 5,6-EET; 11,12-EET; 14,15-EET; 9(10)-EpOME; 12(13)-EpOME; 6-oxo-prostaglandin F1alpha; 5beta-cholestane-3alpha,7alpha,12alpha,24s,25-pentol; 8-Dehydrocholesterol; N-acetyl-L-alanine; N-acetyl-L-asparagine; beta-hydroxy-beta-methylbutyrate; 3-O-methyldopa; 6-trans-LTB4; 15(S)-HETrE; Cis,Cis-11,14-Eicosadienoic Acid; 15-deoxy-PGD2; androsterone sulfate; 5,12,20-TriHETE; 15(S)-HEPE; leukotriene B5; 14,15-DiHETE; cortisone; C12:0-Ethanolamide, Didecanoyl Ethanolamide; Dihomo-Gamma-Linolenoyl Ethanolamide; Docosahexaenoyl Ethanolamide; Docosatetraenoyl Ethanolamide (22:4, Delta 7, 10, 13, 16); Dodecanedioic Acid; (9E)-octadecenoylcarnitine; N-formimino-L-glutamate; methylmalonate; Heptadecanoyl Thanolamide (C17:0); Hexadecenoyl Ethanolamide, C16:1-Ethanolamide (Delta 9); Hexadecanediocacid; homogentisate; homocarnosine; Homocitrulline.

Boundary reactions, extracellular, leaves the system: hexanoyl-CoA; 20-COOH-LTB4; 20-OH-LTB4; Linoleoyl Ethanolamide; linoleic-carnitine; L-pipecolate; lathosterol; 1-Arachidonoyl Glycerol; 1-Linoleoylglycerol; 1-Oleoylglycerol; 1-Palmitoylglycerol; 1-Stearoylglycerol; (R)-mevalonate; inositol-1-phosphate; N-acetyl-L-aspartate; N-(omega)-hydroxyarginine; Oleoyl Ethanolamide; 1-Arachidonoylglycerophosphoinositol; 1-Palmitoylglycerophosphoinositol; 1-Stearoylglycerophosphoinositol; 2-Linoleoylglycerophosphocholine; 2-Oleoylglycerophosphocholine; 2-Palmitoylglycerophosphocholine; 2-Stearoylglycerophosphocholine; 1-Arachidonoyl-Glycero-3-Phosphocholine; 1-Docosahexaenoylglycerophosphocholine; 1-Eicosadienoylglycerophosphocholine (Delta 11,14); 1-Eicosatrienoylglycerophosphocholine (Delta 11, 14, 17); 1-Heptadecanoylglycerophosphocholine; 1-Linoleoylglycerophosphocholine (Delta 9,12); 1-Myristoylglycerophosphocholine; 1-Pentadecanoylglycerophosphocholine, Sn1-Lpc (15:0); 1-Octadeca-Trienoylglycerophosphocholine, Sn1-Lpc (18:3, Delta 9, 12, 15); 1-Octadeca-Trienoylglycerophosphocholine, Sn1-Lpc (18:3, Delta 6, 9, 12); 1-Nonadecanoylglycerophosphocholine, Sn1-Lpc (19:0); 1-Eicosenoylglycerophosphocholine (Delta 11) ,Sn1-Lpc (20:1); 1-Dihomo-Linolenoylglycerophosphocholine (20:3, Delta 8, 11, 14), Lysopc A C20:3; 1-Eicosatetraenoylglycerophosphocholine (Delta 8, 11, 14, 17), Sn1-Lpc (20:4); 1-Eicosapentenoylglycerophosphocholine (Delta 5, 8, 11, 14, 17), Sn1-Lpc (20:5); 1-Docosatetraenoylglycerophosphocholine (Delta 7, 10, 13, 16), Sn1-Lpc (22:4); 1-Docosapentenoylglycerophosphocholine (Delta 7, 10, 13, 16, 19), Sn1-Lpc (22:5)-W3; 1-Docosapentenoylglycerophosphocholine (Delta 4, 7, 10, 13, 16), Sn1-Lpc (22:5)-W6; 1-Docosahexenoylglycerophosphocholine (Delta 4, 7, 10, 13, 16, 19), Sn1-Lpc (22:6); 1-Lignocericylglycerophosphocholine (24:0), Lysopc A C24; Lysopc A C26:1 (Delta 5); Lysopc A C28:0; Lysopc A C28:1 (Delta 5); 1-Oleoylglycerophosphocholine (Delta 9); 1-Palmitoylglycerophosphocholine; 1-Palmitoleoylglycerophosphocholine (Delta 9); 1-Stearoylglycerophosphocholine; L-hydroxylysine; 1-Didecanoylglycerophosphoethanolamine (C12:0 Pe); 1-Tridecanoylglycerophosphoethanolamine (C13:0 Pe); 1-Myristoylglycerophosphoethanolamine (C14:0 Pe); 1-Pentadecanoylglycerophosphoethanolamine (C15:0 Pe); 1-Hexadecenoylglycerophosphoethanolamine (C16:1 Pe, Delta 9); 1-Heptadecanoylglycerophosphoethanolamine (C17:0 Pe); 1-Eicosatrienoylglycerophosphoethanolamine (Delta 11, 14, 17), Lpe (20:3); 1-Docosatetraenoyglycerophosphoethanolamine (22:4, Delta 7, 10, 13, 16); 1-Docosahexenoylglyceroethanolamine (Delta 4, 7, 10, 13, 16, 19), Lpe (22:6); 2-Linoleoylglycerophosphoethanolamine; 1-Arachidonoyl-Sn-Glycero-3-Phosphoethanolamine; 1-Dihomo-Linolenoylglycerophosphoethanolamine (20:3, Delta 8, 11, 14); 1-Linoleoylglycerophosphoethanolamine (Delta 9,12); Pentadecanoyl Thanolamide (C15:0); 1-Oleoylglycerophosphoethanolamine (Delta 9); 1-Palmitoylglycerophosphoethanolamine; 1-Stearoylglycerophosphoethanolamine; Palmitoylethanolamide; saccharopine; Sebacicacid; Sm (D18:0/24:1), Sphingomyelin; Sm (D18:1/14:0), Sphingomyelin; Sm (D18:1/15:0), Sphingomyelin; Sm (D18:1/16:0), Sphingomyelin; Sm (D18:1/16:1), Sphingomyelin; Sm (D18:1/17:0), Sphingomyelin; Sm (D18:1/18:0), Sphingomyelin; Sm (D18:1/18:1), Sphingomyelin; Sm (D18:1/20:0), Sphingomyelin; Sm (D18:1/20:1), Sphingomyelin; Sm (D18:1/21:0), Sphingomyelin; Sm (D18:1/22:0), Sphingomyelin; Sm (D18:1/22:1), Sphingomyelin; Sm (D18:1/23:0), Sphingomyelin; Sm (D18:0/24:0), Sphingomyelin; Sm (D18:0/25:0), Sphingomyelin; Stearoyl Ethanolamide; Suberic Acid; Cia-5,8, Tetradecadienoic Acid; C14:0-Ethanolamide, Tetradecanoyl Ethanolamide; threonate; N6,N6,N6-trimethyl-L-lysine; Tridecanoyl Thanolamide (C13:0); tetradecenoylcarnitine(5); thromboxane B2; urocanate; 10-HETE; 1-Vaccenoyl-Cholesterol, Cholesterol-Ester (18:1, Delta 11); 1-Linoleoyl-Cholesterol, Cholesterol-Ester (18:2, Delta 9, 12); 1-Gamma-Linolenoyl-Cholesterol, Cholesterol-Ester (18:3, Delta 6, 9, 12); Cholesteryl Arachidonate, Cholesterol-Ester (20:4, Delta 5,8,11,14); 1-Timnodnoyl-Cholesterol, Cholesterol-Ester (20:5, Delta 5,8,11,14,17); Cholesteryl Docosahexanoate, Cholesterol-Ester (22:6, Delta 4,7,10,13,16,19); Acetyl Isoleucine (Chemspider Id: 9964364); N-Acetylleucine; Acetylhomoserine; Phenylacetylglycine_phacgly; 3-(3-Hydroxy-Phenyl)Propionate; 3-methoxytyramine; 5-aminolevulinate; D-Arabitol; N-acetyl-L-glutamate; allantoin; cis-gondoic acid; lauric acid; Glycerol 2-Phosphate; glycolate; L-cysteate; OAA; phenylacetate; Phenyllactate; 3-phosphoserine; (9E)-tetradecenoic acid; 3-Hydroxycinnamic Acid; 3-Hydroxyphenylpropionic Acid (3-Hppa); hippurate; benzoate; P-Cresol; P-Cresol Sulfate; Indoxyl Sulfate; normetanephrine; 16alpha-hydroxyestrone; retinal; maltotetraose; L-Prolinylglycine; dihydrobiopterin; tetrahydrobiopterin; Alanyl-Arginyl-Cysteine; Alanyl-Arginyl-Glycine; Alanyl-Asparaginyl-Leucine; Alanyl-Glycyl-Lysine; Alanyl-Histidyl-Alanine; Alanyl-Lysine-Threonine; Arginyl-Alanyl-Alanine; Arginyl-Alanine-Phenylalanine; Arginyl-Alanyl-Threonine; Arginyl-Arginine; Arginyl-Arginyl-Lysine.